Lactobacillus fermentum strain 311 (Tjmoutinho/Lactobacillus): Ubiquinone and other terpenoid-quinone biosynthesis
Organism: Limosilactobacillus fermentum
10 reactions and 8 genes.
The model file names no subsystems; reactions are grouped by the subsystem or pathway that their identifiers have in BiGG, VMH, KEGG or MetaCyc, so a group may be only a fragment of its pathway.

- 2-Oxoglutarate + L-Tyrosine ⇌ L-Glutamate + p-hydroxyphenylpyruvate in the cytosol. L-Tyrosine:2-oxoglutarate aminotransferase (EC 2.6.1.1, 2.6.1.5, 2.6.1.57), encoded by (1613_._166_._peg_._1614 or 1613_._166_._peg_._195 or 1613_._166_._peg_._2126 or 1613_._166_._peg_._370) or 1613_._166_._peg_._370 or 1613_._166_._peg_._703.
- SHCHC → H2O + Succinylbenzoate in the cytosol. (1R,6R)-6-hydroxy-2-succinylcyclohexa-2,4-diene-1-carboxylate hydrolyase (2-succinylbenzoate-forming) (EC 4.2.1.113), encoded by 1613_._166_._peg_._940.
- ATP + CoA + Succinylbenzoate → PPi + AMP + H+ + Succinylbenzoyl-CoA in the cytosol. O-Succinylbenzoate:CoA ligase (AMP-forming) (EC 6.2.1.26), encoded by 1613_._166_._peg_._215.
- H+ + Succinylbenzoyl-CoA → H2O + 1,4-Dihydroxy-2-naphthoyl-CoA in the cytosol. 4-(2-carboxyphenyl)-4-oxobutanoyl-CoA dehydratase (cyclizing) (EC 4.1.3.36), encoded by 1613_._166_._peg_._214.
- S-Adenosyl-L-methionine + 2-Octaprenyl-6-methoxy-1,4-benzoquinone → S-Adenosyl-homocysteine + H+ + 2-Octaprenyl-3-methyl-6-methoxy-1,4-benzoquinone in the cytosol. rxn03397_c (EC 2.1.1.201), no gene assigned.
- NADPH + O2 + H+ + 2-Octaprenyl-3-methyl-6-methoxy-1,4-benzoquinone → H2O + NADP + 2-Octaprenyl-3-methyl-5-hydroxy-6-methoxy-1,4-benzoquinone in the cytosol. 2-Octaprenyl-3-methyl-6-methoxy-1,4-benzoquinone ,NADPH2:oxygen oxidoreductase (EC 1.14.13.-), no gene assigned.
- S-Adenosyl-L-methionine + 2-Octaprenyl-3-methyl-5-hydroxy-6-methoxy-1,4-benzoquinone → S-Adenosyl-homocysteine + H+ + Ubiquinone-8 in the cytosol. 3-demethylubiquinone-9 3-o-methyltransferase (EC 2.1.1.64), no gene assigned.
- S-Adenosyl-L-methionine + 2-Octaprenyl-6-hydroxyphenol → S-Adenosyl-homocysteine + H+ + 2-Octaprenyl-6-methoxyphenol in the cytosol. S-adenosyl-L-methionine:3-(all-trans-octaprenyl)benzene-1,2-diol 2-O-methyltransferase (EC 2.1.1.222), no gene assigned.
- 4-Hydroxybenzoate + Farnesylfarnesylgeraniol → PPi + H+ + 3-Octaprenyl-4-hydroxybenzoate in the cytosol. all-trans-octaprenyl-diphosphate:4-hydroxybenzoate 3-octaprenyltransferase (EC 2.5.1.-, 2.5.1.39), no gene assigned.
- H+ + 3-Octaprenyl-4-hydroxybenzoate → CO2 + 2-Octaprenylphenol in the cytosol. 3-octaprenyl-4-hydroxybenzoate carboxy-lyase (EC 4.1.1.-), no gene assigned.

Genes: 1613_._166_._peg_._1614, 1613_._166_._peg_._195, 1613_._166_._peg_._2126, 1613_._166_._peg_._370, 1613_._166_._peg_._703, 1613_._166_._peg_._214, 1613_._166_._peg_._215, 1613_._166_._peg_._940